One subsystem of AGORA2 Bdellovibrio bacteriovorus HD100, a genome-scale metabolic model of Bdellovibrio bacteriovorus HD100, version 2.01: 3 reactions and 3 genes.

1. glu-L[c]:ferredoxin oxidoreductase (transaminating), EC 1.4.7.1
   Oxidized ferredoxin + 2 L-glutamate ⇌ 2-Oxoglutarate + Reduced ferredoxin + L-glutamine  (cytosol)
   Genes: BD_RS10240

2. Glyoxylate Oxidase
   glyoxylate + H2O + NAD+ → 2 H+ + NADH + oxalate(2-)  (cytosol)
   Genes: BD_RS10365

3. Phosphoglycolate Phosphatase, EC 3.1.3.18
   2-phosphonatoglycolate(3-) + H2O → glycolate + phosphate  (cytosol)
   Genes: BD_RS01740

Genes: BD_RS10240, BD_RS10365, BD_RS01740

Subsystem: Glyoxylate and dicarboxylate metabolism